Carbon fixation in photosynthetic organisms in Fusarium graminearum
Subsystem of Fusarium_graminearum_carvefungi (JorgeAEP/JorgeEspejel_MasterThesis), a genome-scale metabolic model of Fusarium graminearum. It holds 4 reactions and 4 genes.
The model file names no subsystems; reactions are grouped by the subsystem or pathway that their identifiers have in BiGG, VMH, KEGG or MetaCyc, so a group may be only a fragment of its pathway.

1. D-Fructose 6-phosphate:D-glyceraldehyde-3-phosphate glycolaldehyde transferase (2.2.1.1) (UF00864_C)
   D-erythrose 4-phosphate(2-) + D-xylulose 5-phosphate <-> beta-D-fructofuranose 6-phosphate(2-) + D-glyceraldehyde 3-phosphate(2-)  (cytosol)
   Genes: XP_011318919.1

2. D-fructose-6-phosphate D-erythrose-4-phosphate-lyase (adding phosphate acetyl-phosphate-forming) (4.1.2.22) (UF01931_C)
   beta-D-fructofuranose 6-phosphate(2-) + phosphate -> acetyl phosphate(2-) + D-erythrose 4-phosphate(2-) + H2O  (cytosol)
   Genes: XP_011324985.1

3. sedoheptulose 1.7-bisphosphate D-glyceraldehyde-3-phosphate-lyase (4.1.2.13) (UF01926_C)
   glycerone phosphate + D-erythrose 4-phosphate(2-) <-> sedoheptulose 1,7-bisphosphate(4-)  (cytosol)
   Genes: XP_011318737.1

4. Sedoheptulose 1.7-bisphosphate 1-phosphohydrolase (3.1.3.11|3.1.3.37) (UF01619_C)
   H2O + sedoheptulose 1,7-bisphosphate(4-) -> phosphate + sedoheptulose 7-phosphate(2-)  (cytosol)
   Genes: FGSG_03127